Carbon fixation pathways in prokaryotes - Pseudomonas putida NBRC 14164
KEGG pathway ppun00720
Organism: Pseudomonas putida NBRC 14164 (Prokaryotes > Bacteria > other Gammaproteobacteria > Pseudomonas)
Derived from the reference map by orthology, which does not show that the pathway is active here.
Class: Metabolism > Energy metabolism

Reductive citrate cycle (Arnon-Buchanan cycle) (module M00173, partly present):
(1) Acetyl-CoA => Pyruvate. Reaction R01196 or R10866. No gene is listed for this step.
(2) Pyruvate => Phosphoenolpyruvate. ATP + Pyruvate + H2O <=> AMP + Phosphoenolpyruvate + Orthophosphate (R00199, EC 2.7.9.2). Catalysed by pyruvate, water dikinase: ppsA (PP4_37670).
(3) Phosphoenolpyruvate => Oxaloacetate. Orthophosphate + Oxaloacetate <=> H2O + Phosphoenolpyruvate + CO2 (R00345, EC 4.1.1.31). Catalysed by phosphoenolpyruvate carboxylase: ppc (PP4_42060).
- Alternative to steps 2-3: Pyruvate => Oxaloacetate. ATP + Pyruvate + HCO3- <=> ADP + Orthophosphate + Oxaloacetate (R00344, EC 6.4.1.1). Catalysed by pyruvate carboxylase subunit A: pycA (PP4_54080); pyruvate carboxylase subunit B: pycB (PP4_54070).
(4) Oxaloacetate => (S)-Malate. (S)-Malate + NAD+ <=> Oxaloacetate + NADH + H+ (R00342, EC 1.1.1.37). Catalysed by malate dehydrogenase: mdh (PP4_46090).
(5) (S)-Malate <=> Fumarate. (S)-Malate <=> Fumarate + H2O (R01082, EC 4.2.1.2). Catalysed by fumarate hydratase, class I: fumA (PP4_09070); fumarate hydratase, class II: fumC (PP4_40160), fumC (PP4_43640).
(6) Fumarate <=> Succinate. Quinone + Succinate <=> Hydroquinone + Fumarate (R02164, EC 1.3.5.1). Catalysed by succinate dehydrogenase flavoprotein subunit: sdhA (PP4_15670); succinate dehydrogenase iron-sulfur subunit: sdhB (PP4_15680); succinate dehydrogenase cytochrome b subunit: sdhC (PP4_15650); succinate dehydrogenase membrane anchor subunit: sdhD (PP4_15660).
(7) Succinate => Succinyl-CoA. ATP + Succinate + CoA <=> ADP + Orthophosphate + Succinyl-CoA (R00405, EC 6.2.1.5). Catalysed by succinyl-CoA synthetase alpha subunit: sucD (PP4_15730); succinyl-CoA synthetase beta subunit: sucC (PP4_15720).
(8) Succinyl-CoA => 2-Oxoglutarate. Reaction R01197. No gene is listed for this step.
(9) 2-Oxoglutarate => Isocitrate. Isocitrate + NADP+ <=> 2-Oxoglutarate + CO2 + NADPH + H+ (R00267, EC 1.1.1.42). Catalysed by isocitrate dehydrogenase: icd2 (PP4_17410), icd (PP4_17420).
(10) Isocitrate => cis-Aconitate. Isocitrate <=> cis-Aconitate + H2O (R01900, EC 4.2.1.3). Catalysed by aconitate hydratase: acnA (PP4_37360); aconitate hydratase 2 / 2-methylisocitrate dehydratase: acnB (PP4_34800).
(11) cis-Aconitate => Citrate. Citrate <=> cis-Aconitate + H2O (R01325, EC 4.2.1.3). Catalysed by aconitate hydratase: acnA; aconitate hydratase 2 / 2-methylisocitrate dehydratase: acnB.
(12) Citrate => (3S)-Citryl-CoA. Reaction R01322. No gene is listed for this step.
(13) (3S)-Citryl-CoA => Oxaloacetate + Acetyl-CoA. Reaction R00354. No gene is listed for this step.

Further reactions:
- Acetyl-CoA => Malonyl-CoA. ATP + Acetyl-CoA + HCO3- <=> ADP + Orthophosphate + Malonyl-CoA (R00742, EC 6.4.1.2). Catalysed by acetyl-CoA carboxylase, biotin carboxylase subunit: accC (PP4_06300); acetyl-CoA carboxylase carboxyl transferase subunit alpha: accA (PP4_41600); acetyl-CoA carboxylase carboxyl transferase subunit beta: accD (PP4_38380); acetyl-CoA carboxylase biotin carboxyl carrier protein: accB (PP4_06310).
- Acetoacetyl-CoA => Acetyl-CoA. 2 Acetyl-CoA <=> CoA + Acetoacetyl-CoA (R00238, EC 2.3.1.9). Catalysed by acetyl-CoA C-acetyltransferase: PP4_06550, PP4_07210, PP4_20340, PP4_36000.
- 10-Formyltetrahydrofolate => 5,10-Methenyltetrahydrofolate. 5,10-Methenyltetrahydrofolate + H2O <=> 10-Formyltetrahydrofolate + H+ (R01655, EC 3.5.4.9). Catalysed by methylenetetrahydrofolate dehydrogenase (NADP+) / methenyltetrahydrofolate cyclohydrolase: folD (PP4_19950), folD (PP4_35230).
- 5,10-Methenyltetrahydrofolate => 5,10-Methylenetetrahydrofolate. 5,10-Methylenetetrahydrofolate + NADP+ <=> 5,10-Methenyltetrahydrofolate + NADPH (R01220, EC 1.5.1.5). Catalysed by methylenetetrahydrofolate dehydrogenase (NADP+) / methenyltetrahydrofolate cyclohydrolase: folD.
- 5,10-Methylenetetrahydrofolate => 5-Methyltetrahydrofolate. 5-Methyltetrahydrofolate + NAD+ <=> 5,10-Methylenetetrahydrofolate + NADH + H+ (R07168, EC 1.5.1.54). Catalysed by methylenetetrahydrofolate reductase (NADH): PP4_07190, metF (PP4_50420).
- Acetyl-CoA <=> Acetyl phosphate. Acetyl-CoA + Orthophosphate <=> CoA + Acetyl phosphate (R00230, EC 2.3.1.8). Catalysed by phosphate acetyltransferase: pta (PP4_45050).
- Acetate => Acetyl-CoA. ATP + Acetate + CoA <=> AMP + Diphosphate + Acetyl-CoA (R00235, EC 6.2.1.1). Catalysed by acetyl-CoA synthetase: acs (PP4_13330), PP4_36020, acs (PP4_46810).
